Pathway: Exopolysaccharide biosynthesis - Bacillus sp. BS34A
KEGG pathway bacl00543
Organism: Bacillus sp. BS34A (Prokaryotes > Bacteria > Bacilli > Bacillus)
Genes are placed on KEGG's reference pathway by orthology. The organism may not use every step.
Class: Metabolism > Glycan biosynthesis and metabolism

Genes:
tagO (BS34A_38640): undecaprenyl-phosphate N-acetylglucosaminyl 1-phosphate transferase [K02851; EC 2.7.8.33, 2.7.8.35]
cysE (BS34A_01280): serine acetyltransferase [K00640; EC 2.3.1.30]
